One subsystem of iAN1128_hydrogen (SBGlab/PROMICON), a genome-scale metabolic model of an organism or community that the file does not name: 13 reactions and 9 genes.
The model file names no subsystems; reactions are grouped by the subsystem or pathway that their identifiers have in BiGG, VMH, KEGG or MetaCyc, so a group may be only a fragment of its pathway.

1. chorismateL-glutamine aminotransferase
   Chorismate + L-Glutamine <-> 4-Amino-4-deoxychorismate + L-Glutamate  (cytosol)
   Genes: RPA4498

2. 4-amino-4-deoxychorismate pyruvate-lyase
   4-Amino-4-deoxychorismate -> 4-Aminobenzoate + H + Pyruvate  (cytosol)
   Genes: RPA2526

3. 2-Amino-4-hydroxy-6-hydroxymethyl-7,8-dihydropteridine-
   4-Aminobenzoate + 2-Amino-7,8-dihydro-4-hydroxy-6-(diphosphooxymethyl)pteridine -> Diphosphate + Dihydropteroate + H  (cytosol)
   Genes: RPA1840

4. 7,8-dihydropteroateL-glutamate ligase (ADP-forming)
   ATP + Dihydropteroate + L-Glutamate -> ADP + Dihydrofolate + H + Orthophosphate  (cytosol)
   Genes: RPA0072

5. 2-Amino-4-hydroxy-6-hydroxymethyl-7,8-dihydropteridine4-
   4-Aminobenzoate + 2-Amino-4-hydroxy-6-hydroxymethyl-7,8-dihydropteridine <-> Dihydropteroate + H2O  (cytosol)
   Genes: RPA1840

6. TetrahydrofolateL-glutamate gamma-ligase (ADP-forming)
   ATP + Tetrahydrofolate + L-Glutamate -> ADP + Tetrahydrofolyl-[Glu](2) + H + Orthophosphate  (cytosol)
   Genes: RPA0072

7. GTP 7,8-8,9-dihydrolase
   GTP + H2O + H -> Formamidopyrimidinenucleosidetriphosphate  (cytosol)
   Genes: RPA3391

8. Formamidopyrimidine nucleoside triphosphate 7,8-8,9-dihydrolase
   Formamidopyrimidinenucleosidetriphosphate + H2O <-> Formate + 2,5-Diaminopyrimidine nucleoside triphosphate + H  (cytosol)
   Genes: RPA3391

9. GTP 7,8-8,9-dihydrolase
   2,5-Diaminopyrimidine nucleoside triphosphate <-> 2,5-Diamino-6-(5'-triphosphoryl-3',4'-trihydroxy-2'-oxopentyl)-  (cytosol)
   Genes: RPA3391

10. 2-Amino-4-hydroxy-6-(erythro-1,2,3-trihydroxypropyl)
   2,5-Diamino-6-(5'-triphosphoryl-3',4'-trihydroxy-2'-oxopentyl)- <-> 2-Amino-4-hydroxy-6-(erythro-1,2,3-trihydroxypropyl)dihydropteridine + H2O  (cytosol)
   Genes: RPA3391

11. 2-Amino-4-hydroxy-6-(erythro-1,2,3-trihydroxypropyl)
   2-Amino-4-hydroxy-6-(erythro-1,2,3-trihydroxypropyl)dihydropteridine + 3 H2O -> 2-Amino-4-hydroxy-6-(D-erythro-1,2,3-trihydroxypropyl)-7,8- + 3 H + 3 Orthophosphate  (cytosol)
   Genes: RPA0391 or RPA4514

12. 2-Amino-4-hydroxy-6-(D-erythro-1,2,3-trihydroxypropyl)-7,8-
   2-Amino-4-hydroxy-6-(D-erythro-1,2,3-trihydroxypropyl)-7,8- <-> Glycolaldehyde + 2-Amino-4-hydroxy-6-hydroxymethyl-7,8-dihydropteridine  (cytosol)
   Genes: RPA1839

13. ATP2-amino-4-hydroxy-6-hydroxymethyl-7,8-dihydropteridine
   ATP + 2-Amino-4-hydroxy-6-hydroxymethyl-7,8-dihydropteridine <-> AMP + 2-Amino-7,8-dihydro-4-hydroxy-6-(diphosphooxymethyl)pteridine  (cytosol)
   Genes: RPA1838

Subsystem: Folate biosynthesis